Glutathione metabolism in Escherichia coli EC4448
Subsystem of AGORA2 Escherichia coli EC4448, a genome-scale metabolic model of Escherichia coli EC4448, version 2.01. It holds 12 reactions and 24 genes.

1. Alanyl Aminopeptidase (Cys-Gly), EC 3.4.11.1, 3.4.11.2, 3.4.11.23, 3.4.13.-, 3.4.13.18
   L-cysteinylglycine + Water → L-cysteine + Glycine  (cytosol)
   Genes: (WP_001018194.1 or ECEC4448_RS01590) or ECEC4448_RS28110 or ECEC4448_RS17835 or ECEC4448_RS06210 or ECEC4448_RS02130 or (ECEC4448_RS29775 or ECEC4448_RS29780) or (WP_000133587.1 or ECEC4448_RS18510) or (ECEC4448_RS29780 or ECEC4448_RS28405 or ECEC4448_RS29775)

2. Gamma-Glutamylcysteine Synthetase, EC 6.3.2.2
   ATP + L-cysteine + L-glutamate → ADP + gamma-L-Glutamyl-L-cysteine + proton + hydrogenphosphate  (cytosol)
   Genes: WP_000611787.1 or ECEC4448_RS19275

3. Glutathione Synthetase, EC 6.3.2.3
   ATP + gamma-L-Glutamyl-L-cysteine + Glycine → ADP + Reduced glutathione + proton + hydrogenphosphate  (cytosol)
   Genes: WP_000593272.1 or ECEC4448_RS20740

4. Glutathione: 15-HPETE oxidoreductase
   15(S)-HPETE(1-) + 2 Reduced glutathione ⇌ Oxidized glutathione + Water + (15S)-15-Hydroxy-5,8,11-cis-13-trans-eicosatetraenoate  (cytosol)
   Genes: WP_001154193.1 or ECEC4448_RS12845

5. glutathione disulfide reductase, EC 1.8.1.7
   2 Reduced glutathione + Nicotinamide adenine dinucleotide phosphate ⇌ Oxidized glutathione + proton + Nicotinamide adenine dinucleotide phosphate - reduced  (cytosol)
   Genes: ECEC4448_RS23635

6. Glutathione Peroxidase, EC 1.11.1.9
   2 Reduced glutathione + Hydrogen peroxide → Oxidized glutathione + 2 Water  (cytosol)
   Genes: (ECEC4448_RS12845 or WP_001154193.1) or (ECEC4448_RS12845 or WP_001154193.1)

7. Glutathione:poly(4-glutamyl-cysteinyl)glycine 4-glutamylcysteinyltransferase
   (gamma-Glutamylcysteine)n-glycine + Reduced glutathione ⇌ [Glu(-Cys)]n+1-Gly + Glycine  (cytosol)
   Genes: WP_000595063.1

8. 5-Oxoproline Amidohydrolase (ATP-Hydrolysing) (Ir), EC 3.5.2.9
   5-oxoprolinate + ATP + 2 Water → ADP + L-glutamate + proton + hydrogenphosphate  (cytosol)
   Genes: ECEC4448_RS20685 or WP_000105569.1

9. (5-Glutamyl)-peptide:amino-acid 5-glutamyltransferase, EC 2.3.2.2
   L-3-Cyanoalanine + L-glutamate + proton ⇌ gamma-Glutamyl-beta-cyanoalanine + Water  (cytosol)
   Genes: ECEC4448_RS23225

10. (5-Glutamyl)-peptide:amino-acid 5-glutamyltransferase, EC 2.3.2.2
   L-3-Cyanoalanine + L-glutamate + 2 proton → gamma-Glutamyl-3-aminopropiononitrile + Carbon dioxide + Water  (cytosol)
   Genes: ECEC4448_RS23225

11. Gamma-glutamyltransferase, EC 2.3.2.2
   L-cysteinylglycine + L-glutamate → Reduced glutathione + Water  (cytosol)
   Genes: ECEC4448_RS23225

12. trypanothione:hydroperoxide oxidoreductase
   N1,N8-Bis(glutathionyl)spermidine + Hydroperoxide ⇌ Water + ROH + Trypanothione disulfide  (cytosol)
   Genes: WP_000152320.1 or WP_001068682.1

Genes: ECEC4448_RS23225, WP_001018194.1, ECEC4448_RS01590, ECEC4448_RS28110, ECEC4448_RS17835, ECEC4448_RS06210, ECEC4448_RS02130, ECEC4448_RS29775, ECEC4448_RS29780, WP_000133587.1, ECEC4448_RS18510, ECEC4448_RS28405, WP_000611787.1, ECEC4448_RS19275, WP_001154193.1, ECEC4448_RS12845, ECEC4448_RS23635, WP_000593272.1, ECEC4448_RS20740, ECEC4448_RS20685, WP_000105569.1, WP_000595063.1, WP_000152320.1, WP_001068682.1